Path2Models BMID000000142458: Limonene and pinene degradation
Organism: Propionibacterium acnes ATCC 11828
2 reactions and 1 gene.
The model assigns no subsystems; reactions are grouped by the KEGG pathway of their KEGG reaction, so a group may be only a fragment of its pathway. Arrows are two-way because the pipeline did not curate directions.

- 3-Hydroxy-2,6-dimethyl-5-methylene-heptanoyl-CoA <=> trans-2-Methyl-5-isopropylhexa-2,5-dienoyl-CoA + H2O in the intracellular. trans-2-Methyl-5-isopropylhexa-2,5-dienoyl-CoA hydro-lyase (EC 4.2.1.17), encoded by TIIST44_02280. KEGG R06412.
- 3-Hydroxy-2,6-dimethyl-5-methylene-heptanoyl-CoA <=> cis-2-Methyl-5-isopropylhexa-2,5-dienoyl-CoA + H2O in the intracellular. cis-2-Methyl-5-isopropylhexa-2,5-dienoyl-CoA hydro-lyase (EC 4.2.1.17), encoded by TIIST44_02280. KEGG R06411.